Purine synthesis in Salmonella enterica subsp enterica serovar Enteritidis str 629163
Subsystem of AGORA2 Salmonella enterica subsp enterica serovar Enteritidis str 629163, a genome-scale metabolic model of Salmonella enterica subsp enterica serovar Enteritidis str 629163, version 2.01. It holds 13 reactions and 14 genes.

1. adenylsuccinate lyase, EC 4.3.2.2
   N6-(1,2-Dicarboxyethyl)-AMP <=> AMP + Fumarate  (cytosol)
   Genes: (WP_000423759.1 or SEEE9163_RS44620) or (SEEE9163_RS44620 or WP_000423759.1)
   Rhea 16856; KEGG R01083; MetaNetX MNXR95493

2. adenylosuccinate lyase, EC 4.3.2.2
   (S)-2-[5-Amino-1-(5-phospho-D-ribosyl)imidazole-4-carboxamido]succinate <=> 5-Amino-1-(5-Phospho-D-ribosyl)imidazole-4-carboxamide + Fumarate  (cytosol)
   Genes: (WP_000423759.1 or SEEE9163_RS44620) or (SEEE9163_RS44620 or WP_000423759.1)
   MetaNetX MNXR95494

3. Phosphoribosylaminoimidazolecarboxamide Formyltransferase, EC 2.1.2.3
   10-Formyltetrahydrofolate + 5-Amino-1-(5-Phospho-D-ribosyl)imidazole-4-carboxamide <=> 5-Formamido-1-(5-phospho-D-ribosyl)imidazole-4-carboxamide + 5,6,7,8-Tetrahydrofolate  (cytosol)
   Genes: 891414.3.464_12.peg
   Rhea 22195; KEGG R04560; MetaNetX MNXR95639

4. IMP Cyclohydrolase, EC 2.1.2.3, 3.5.4.10
   H2O + IMP <=> 5-Formamido-1-(5-phospho-D-ribosyl)imidazole-4-carboxamide  (cytosol)
   Genes: 891414.3.464_12.peg
   Rhea 18448; KEGG R01127; MetaNetX MNXR100783

5. Glutamine Phosphoribosyldiphosphate Amidotransferase, EC 2.4.2.14
   L-glutamine + H2O + 5-Phospho-alpha-D-ribose 1-diphosphate => L-glutamate + Diphosphate + 5-Phospho-beta-D-ribosylamine  (cytosol)
   Genes: 891414.3.3388.peg
   Rhea 14908; KEGG R01072; MetaNetX MNXR100287

6. phosphoribosylglycinamide synthetase, EC 6.3.4.13
   ATP + Glycine + 5-Phospho-beta-D-ribosylamine => ADP + N1-(5-Phospho-D-ribosyl)glycinamide + H+ + phosphate  (cytosol)
   Genes: 891414.3.463.peg
   MetaNetX MNXR69784

7. phosphoribosylglycinamide formyltransferase, irreversible, EC 2.1.2.2
   10-Formyltetrahydrofolate + N1-(5-Phospho-D-ribosyl)glycinamide => N2-Formyl-N1-(5-phospho-D-ribosyl)glycinamide + H+ + 5,6,7,8-Tetrahydrofolate  (cytosol)
   Genes: 891414.3.324_3.peg or 891414.3.3615_4.peg
   MetaNetX MNXR2551

8. Phosphoribosylformylglycinamidine Synthase, EC 6.3.5.3
   ATP + N2-Formyl-N1-(5-phospho-D-ribosyl)glycinamide + L-glutamine + H2O => ADP + 2-(Formamido)-N1-(5-phospho-D-ribosyl)acetamidine + L-glutamate + H+ + phosphate  (cytosol)
   Genes: 891414.3.394_5_6.peg or 891414.3.394_5_6.peg
   MetaNetX MNXR103165

9. phosphoribosylaminoimidazole synthase, EC 6.3.3.1
   ATP + 2-(Formamido)-N1-(5-phospho-D-ribosyl)acetamidine => ADP + 5-amino-1-(5-phospho-D-ribosyl)imidazole + 2 H+ + phosphate  (cytosol)
   Genes: 891414.3.323_8.peg
   MetaNetX MNXR103157

10. Phosphoribosylaminoimidazole carboxylase, EC 4.1.1.21
   5-amino-1-(5-phospho-D-ribosyl)imidazole + ATP + Bicarbonate => 5-amino-1-(5-phospho-D-ribosyl)imidazole-4-carboxylate + ADP + H+ + phosphate  (cytosol)
   Genes: 891414.3.1646_15.peg
   MetaNetX MNXR79878

11. phosphoribosylaminoimidazolesuccinocarboxamide synthase, EC 6.3.2.6
   5-amino-1-(5-phospho-D-ribosyl)imidazole-4-carboxylate + L-aspartate + ATP => (S)-2-[5-Amino-1-(5-phospho-D-ribosyl)imidazole-4-carboxamido]succinate + ADP + H+ + phosphate  (cytosol)
   Genes: 891414.3.308_10.peg
   MetaNetX MNXR103158

12. GAR transformylase-T, EC 2.1.2.-
   ATP + Formate + N1-(5-Phospho-D-ribosyl)glycinamide => ADP + N2-Formyl-N1-(5-phospho-D-ribosyl)glycinamide + H+ + phosphate  (cytosol)
   Genes: SEEE9163_RS41105 or WP_000173418.1
   MetaNetX MNXR2552

13. Insosine Kinase, EC 2.7.1.73
   ATP + Inosine => ADP + H+ + IMP  (cytosol)
   Genes: SEEE9163_RS31745
   Rhea 21143; KEGG R01131; MetaNetX MNXR100845